Cardiolipin Biosynthesis CL(20:5(5Z,8Z,11Z,14Z,17Z)/20:2(11Z,14Z)/22:5(4Z,7Z,10Z,13Z,16Z)/16:1(9Z)) (SMP0247313)

Organism: Homo sapiens
Category: Metabolite Pathway / Metabolic

Reactions among these elements:
1. Dihydroxyacetone phosphate + NADH => Glycerol 3-phosphate + NAD; catalyst: Glycerol-3-phosphate dehydrogenase [NAD(+)], cytoplasmic (GPD1)
2. Eicosapentaenoyl-CoA + Glycerol 3-phosphate => Coenzyme A + LysoPA(20:5(5Z,8Z,11Z,14Z,17Z)/0:0); catalyst: Glycerol-3-phosphate acyltransferase (GPAM)

Proteins:
Glycerol-3-phosphate dehydrogenase [NAD(+)], cytoplasmic (GPD1, P21695); 1-Acyl-sn-glycerol-3-phosphate acyltransferase epsilon (AGPAT5, Q9NUQ2); Phosphatidate cytidylyltransferase 2 (CDS2, O95674); CDP-diacylglycerol--glycerol-3-phosphate 3-phosphatidyltransferase, mitochondrial (PGS1, Q32NB8); Phosphatidylglycerophosphatase and protein-tyrosine phosphatase 1 (PTPMT1, Q8WUK0); Cardiolipin synthase (CRLS1, Q9UJA2); Glycerol-3-phosphate acyltransferase

Genes in the diagram:
GPAM

Metabolites:
CDP-DG(22:5(4Z,7Z,10Z,13Z,16Z)/16:1(9Z)); Coenzyme A; Cytidine monophosphate; Cytidine triphosphate; Dihydroxyacetone phosphate; Eicosadienoyl-CoA; Eicosapentaenoyl-CoA; Glycerol 3-phosphate; Hydrogen Ion; LysoPA(20:5(5Z,8Z,11Z,14Z,17Z)/0:0); NAD; NADH; PA(20:5(5Z,8Z,11Z,14Z,17Z)/20:2(11Z,14Z)); PG(16:0/16:0); Phosphate; Pyrophosphate; Water

Summary:
Cardiolipin (CL) is an important component of the inner mitochondrial membrane where it constitutes about 20% of the total lipid composition. It is essential for the optimal function of numerous enzymes that are involved in mitochondrial energy metabolism (Wikipedia). Cardiolipin biosynthesis occurs mainly in the mitochondria, but there also exists an alternative synthesis route for CDP-diacylglycerol that takes place in the endoplasmic reticulum. This second route may supplement this pathway. All membrane-localized enzymes are coloured dark green in the image. First, dihydroxyacetone phosphate (or glycerone phosphate) from glycolysis is used by the cytosolic enzyme glycerol-3-phosphate dehydrogenase [NAD(+)] to synthesize sn-glycerol 3-phosphate. Second, the mitochondrial outer membrane enzyme glycerol-3-phosphate acyltransferase esterifies an acyl-group to the sn-1 position of sn-glycerol 3-phosphate to form 1-acyl-sn-glycerol 3-phosphate (lysophosphatidic acid or LPA). Third, the enzyme 1-acyl-sn-glycerol-3-phosphate acyltransferase converts LPA into phosphatidic acid (PA or 1,2-diacyl-sn-glycerol 3-phosphate) by esterifying an acyl-group to the sn-2 position of the glycerol backbone. PA is then transferred to the inner mitochondrial membrane to continue cardiolipin synthesis. Fourth, magnesium-dependent phosphatidate cytidylyltransferase catalyzes the conversion of PA into CDP-diacylglycerol. Fifth, CDP-diacylglycerol--glycerol-3-phosphate 3-phosphatidyltransferase synthesizes phosphatidylglycerophosphate (PGP). Sixth, phosphatidylglycerophosphatase and protein-tyrosine phosphatase dephosphorylates PGP to form phosphatidylglycerol (PG). Last, cardiolipin synthase catalyzes the synthesis of cardiolipin by transferring a phosphatidyl group from a second CDP-diacylglycerol to PG. It requires a divalent metal cation cofactor.

References:
PMID 16678169, PMID 21173190, PMID 22409430, PMID 16460752, PMID 24549054, PMID 7772607, PMID 14702039, PMID 17974005